One subsystem of AGORA2 Staphylococcus aureus A9719, a genome-scale metabolic model of Staphylococcus aureus A9719, version 2.01: 11 reactions and 12 genes.

reaction | equation | compartment | EC | gene rule | PMID
adenylsuccinate lyase | N6-(1,2-Dicarboxyethyl)-AMP ⇌ AMP + Fumarate | cytosol | 4.3.2.2 | SAMG_RS13005 | -
adenylosuccinate lyase | (S)-2-[5-Amino-1-(5-phospho-D-ribosyl)imidazole-4-carboxamido]succinate ⇌ 5-Amino-1-(5-Phospho-D-ribosyl)imidazole-4-carboxamide + Fumarate | cytosol | 4.3.2.2 | SAMG_RS13005 | -
Phosphoribosylaminoimidazolecarboxamide Formyltransferase | 10-Formyltetrahydrofolate + 5-Amino-1-(5-Phospho-D-ribosyl)imidazole-4-carboxamide ⇌ 5-Formamido-1-(5-phospho-D-ribosyl)imidazole-4-carboxamide + 5,6,7,8-Tetrahydrofolate | cytosol | 2.1.2.3 | 553588.3.2143_12.peg | -
IMP Cyclohydrolase | H2O + IMP ⇌ 5-Formamido-1-(5-phospho-D-ribosyl)imidazole-4-carboxamide | cytosol | 2.1.2.3, 3.5.4.10 | 553588.3.2143_12.peg | -
Glutamine Phosphoribosyldiphosphate Amidotransferase | L-glutamine + H2O + 5-Phospho-alpha-D-ribose 1-diphosphate → L-glutamate + Diphosphate + 5-Phospho-beta-D-ribosylamine | cytosol | 2.4.2.14 | 553588.3.2146.peg | -
phosphoribosylglycinamide synthetase | ATP + Glycine + 5-Phospho-beta-D-ribosylamine → ADP + N1-(5-Phospho-D-ribosyl)glycinamide + H+ + phosphate | cytosol | 6.3.4.13 | 553588.3.2142.peg | -
phosphoribosylglycinamide formyltransferase, irreversible | 10-Formyltetrahydrofolate + N1-(5-Phospho-D-ribosyl)glycinamide → N2-Formyl-N1-(5-phospho-D-ribosyl)glycinamide + H+ + 5,6,7,8-Tetrahydrofolate | cytosol | 2.1.2.2 | 553588.3.2144_3.peg | -
Phosphoribosylformylglycinamidine Synthase | ATP + N2-Formyl-N1-(5-phospho-D-ribosyl)glycinamide + L-glutamine + H2O → ADP + 2-(Formamido)-N1-(5-phospho-D-ribosyl)acetamidine + L-glutamate + H+ + phosphate | cytosol | 6.3.5.3 | 553588.3.2147_5.peg or 553588.3.2148_6.peg or 553588.3.2149_7.peg | -
phosphoribosylaminoimidazole synthase | ATP + 2-(Formamido)-N1-(5-phospho-D-ribosyl)acetamidine → ADP + 5-amino-1-(5-phospho-D-ribosyl)imidazole + 2 H+ + phosphate | cytosol | 6.3.3.1 | 553588.3.2145_8.peg | -
Phosphoribosylaminoimidazole carboxylase | 5-amino-1-(5-phospho-D-ribosyl)imidazole + ATP + Bicarbonate → 5-amino-1-(5-phospho-D-ribosyl)imidazole-4-carboxylate + ADP + H+ + phosphate | cytosol | 4.1.1.21 | 553588.3.2151_15.peg or 553588.3.2152_22.peg | -
phosphoribosylaminoimidazolesuccinocarboxamide synthase | 5-amino-1-(5-phospho-D-ribosyl)imidazole-4-carboxylate + L-aspartate + ATP → (S)-2-[5-Amino-1-(5-phospho-D-ribosyl)imidazole-4-carboxamido]succinate + ADP + H+ + phosphate | cytosol | 6.3.2.6 | 553588.3.2150_10.peg | -

Subsystem: Purine synthesis